MLST in Rickettsia prowazekii str. Madrid E
Subsystem of Rickettsia_prowazekii_str._Madrid_E_SEED_model (yw595/SEED), a genome-scale metabolic model of Rickettsia prowazekii str. Madrid E. It holds 3 reactions and 2 genes.
The model file names no subsystems; reactions are grouped by the subsystem or pathway that their identifiers have in BiGG, VMH, KEGG or MetaCyc, so a group may be only a fragment of its pathway.

1. ATP:(d)GMP phosphotransferase (rxn00239), EC 2.7.4.8
   ATP + GMP <-> ADP + GDP  (cytosol)
   Genes: peg.721

2. Acetyl-CoA:orthophosphate acetyltransferase (rxn00173), EC 2.3.1.8
   Phosphate + Acetyl-CoA + H+ <-> CoA + Acetylphosphate  (cytosol)
   Genes: peg.105

3. ATP:(d)GMP phosphotransferase (rxn01509), EC 2.7.4.8
   ATP + dGMP <-> ADP + dGDP  (cytosol)
   Genes: peg.721